AGORA2 Escherichia coli 179100: Thiamine metabolism
Organism: Escherichia coli 179100
14 reactions and 23 genes.

1. 4-amino-5-hydroxymethyl-2-methylpyrimidine synthetase
   5-amino-1-(5-phospho-D-ribosyl)imidazole + H2O -> 4-Amino-5-hydroxymethyl-2-methylpyrimidine + glycolaldehyde + 0.5 O2 + phosphate  (cytosol)
   Genes: EC179100_RS03815

2. 4-amino-2-methyl-5-phosphomethylpyrimidine synthetase
   5-amino-1-(5-phospho-D-ribosyl)imidazole + H2O + NAD+ -> 4-Amino-2-methyl-5-phosphomethylpyrimidine + 2 Formate + 3 H+ + NADH  (cytosol)

3. phosphomethylpyrimidine kinase, EC 2.7.4.7
   4-Amino-2-methyl-5-phosphomethylpyrimidine + ATP -> 2-Methyl-4-amino-5-hydroxymethylpyrimidine diphosphate + ADP  (cytosol)
   Genes: 1125652.3.2336_18.peg or 1125652.3.2337_18.peg

4. thiamine-phosphate diphosphorylase, EC 2.5.1.3
   2-Methyl-4-amino-5-hydroxymethylpyrimidine diphosphate + 4-Methyl-5-(2-phosphoethyl)-thiazole + H+ -> Diphosphate + Thiamin monophosphate  (cytosol)
   Genes: EC179100_RS03820

5. Thiamin Phosphatase, EC 3.1.3.1, 3.1.3.100, 3.1.3.2
   H2O + Thiamin monophosphate -> phosphate + Thiamin  (cytosol)
   Genes: WP_001307855.1

6. thiamine kinase, EC 2.7.1.89
   ATP + Thiamin -> ADP + H+ + Thiamin monophosphate  (cytosol)
   Genes: WP_001116594.1 or EC179100_RS18260

7. thiamine-phosphate kinase, EC 2.7.4.16
   ATP + Thiamin monophosphate -> ADP + Thiamine diphosphate  (cytosol)
   Genes: WP_000742089.1 or EC179100_RS22510

8. Thiamine-phosphate diphosphorylase
   2-Methyl-4-amino-5-hydroxymethylpyrimidine diphosphate + 4-Methyl-5-[2-(phosphonooxy)ethyl]-1,3-thiazole-2-carboxylate + 2 H+ <-> CO2 + Diphosphate + Thiamin monophosphate  (cytosol)
   Genes: 1125652.3.4486_5.peg

9. thiaminase, EC 3.5.99.2
   H2O + Thiamin -> 4-Amino-5-hydroxymethyl-2-methylpyrimidine + 4-Methyl-5-(2-hydroxyethyl)-thiazole + H+  (cytosol)
   Genes: WP_001237072.1 or EC179100_RS21170 or WP_000766900.1

10. hydroxyethylthiazole kinase, EC 2.7.1.50
   4-Methyl-5-(2-hydroxyethyl)-thiazole + ATP -> 4-Methyl-5-(2-phosphoethyl)-thiazole + ADP + H+  (cytosol)
   Genes: EC179100_RS13650 or WP_001195631.1

11. 4-amino-2-methyl-5-phosphomethylpyrimidine synthetase
   5-amino-1-(5-phospho-D-ribosyl)imidazole + S-Adenosyl-L-methionine -> 4-Amino-2-methyl-5-phosphomethylpyrimidine + carbon monoxide + 5-Deoxyadenosine + Formate + 2 H+ + L-methionine  (cytosol)
   Genes: 1125652.3.4487_16.peg

12. tRNA uracil 4-sulfurtransferase
   Adenylyl-[ThiS protein] + S-sulfanylcysteine-[IscS protein] + NADPH <-> AMP + HS-[IscS protein] + NADP+ + Thiocarboxy-[ThiS protein]  (cytosol)
   Genes: 1125652.3.399_21.peg

13. Thiazole synthase
   1-deoxy-D-xylulose 5-phosphate + Iminoglycine + Thiocarboxy-[ThiS protein] <-> 2-[(2R,5Z)-2-Carboxy-4-methylthiazol-5(2H)-ylidene]ethyl phosphate + 2 H2O + H+ + [ThiS protein]  (cytosol)
   Genes: 1125652.3.4483.peg

14. thiazole phosphate synthesis
   ATP + L-cysteine + 1-deoxy-D-xylulose 5-phosphate + L-tyrosine -> 4-Hydroxy-benzyl alcohol + 4-Methyl-5-(2-phosphoethyl)-thiazole + L-alanine + AMP + CO2 + H2O + H+ + Diphosphate  (cytosol)
   Genes: EC179100_RS03835 and unknown gene and WP_000144575.1 and unknown gene and EC179100_RS03825 and (EC179100_RS03830 or WP_001166230.1)

Genes: EC179100_RS03815, 1125652.3.4487_16.peg, 1125652.3.4483.peg, EC179100_RS13650, WP_001195631.1, 1125652.3.2336_18.peg, 1125652.3.2337_18.peg, 1125652.3.399_21.peg, WP_001307855.1, EC179100_RS03835, WP_000144575.1, EC179100_RS03825, EC179100_RS03830, WP_001166230.1, WP_001116594.1, EC179100_RS18260, WP_001237072.1, EC179100_RS21170, WP_000766900.1, WP_000742089.1, EC179100_RS22510, EC179100_RS03820, 1125652.3.4486_5.peg